One subsystem of task4_part1 (Omid-SH/COBRA-toolbox), a genome-scale metabolic model of an organism or community that the file does not name: 68 reactions.
The model file names no subsystems; reactions are grouped by the subsystem or pathway that their identifiers have in BiGG, VMH, KEGG or MetaCyc, so a group may be only a fragment of its pathway.

reaction | equation | compartment | EC | gene rule | PMID
Enterobacterial common antigen transferase (flippase, cytoplasm to periplasm) | Undecaprenyl-diphospho N-acetylglucosamine-N-acetylmannosaminuronate-N-acetamido-4,6-dideoxy-D-galactose [cytosol] → Undecaprenyl-diphospho N-acetylglucosamine-N-acetylmannosaminuronate-N-acetamido-4,6-dideoxy-D-galactose [periplasm] | several | - | - | -
Enterobacterial common antigen polymerase (periplasm) | 2 Undecaprenyl-diphospho N-acetylglucosamine-N-acetylmannosaminuronate-N-acetamido-4,6-dideoxy-D-galactose → (enterobacterial common antigen)x2 undecaprenyl-diphosphate + H+ + Undecaprenyl diphosphate | periplasm | - | - | -
Enterobacterial common antigen polymerase (periplasm) | (enterobacterial common antigen)x2 undecaprenyl-diphosphate + Undecaprenyl-diphospho N-acetylglucosamine-N-acetylmannosaminuronate-N-acetamido-4,6-dideoxy-D-galactose → (enterobacterial common antigen)x3 undecaprenyl-diphosphate + H+ + Undecaprenyl diphosphate | periplasm | - | - | -
Enterobacterial common antigen polymerase (periplasm) | (enterobacterial common antigen)x3 undecaprenyl-diphosphate + Undecaprenyl-diphospho N-acetylglucosamine-N-acetylmannosaminuronate-N-acetamido-4,6-dideoxy-D-galactose → (enterobacterial common antigen)x4 undecaprenyl-diphosphate + H+ + Undecaprenyl diphosphate | periplasm | - | - | -
Enterobacterial common antigen (x4) O-antigen ligase (periplasm) | (enterobacterial common antigen)x4 undecaprenyl-diphosphate + Core oligosaccharide lipid A → Undecaprenyl diphosphate + (enterobacterial common antigen)x4 core oligosaccharide lipid A + H+ | periplasm | - | - | -
Enterobacterial common antigen (x4) core oligosaccharide lipid A transport (periplasm to extracellular) | (enterobacterial common antigen)x4 core oligosaccharide lipid A [periplasm] → (enterobacterial common antigen)x4 core oligosaccharide lipid A [extracellular space] | several | - | - | -
3-deoxy -D-manno-octulosonic -acid 8-phosphate synthase | D-Arabinose 5-phosphate + H2O + Phosphoenolpyruvate → 3-Deoxy-D-manno-octulosonate 8-phosphate + Phosphate | cytosol | 2.5.1.55 | - | -
3-deoxy-manno-octulosonate-8-phosphatase | 3-Deoxy-D-manno-octulosonate 8-phosphate + H2O → 3-Deoxy-D-manno-2-octulosonate + Phosphate | cytosol | 3.1.3.45 | - | -
3-deoxy-manno-octulosonate cytidylyltransferase | 3-Deoxy-D-manno-2-octulosonate + CTP C9H12N3O14P3 → CMP-3-deoxy-D-manno-octulosonate + Diphosphate | cytosol | 2.7.7.38 | - | -
3-deoxy-D-manno-octulosonic acid transferase | 2,3,2'3'-Tetrakis(beta-hydroxymyristoyl)-D-glucosaminyl-1,6-beta-D-glucosamine 1,4'-bisphosphate + CMP-3-deoxy-D-manno-octulosonate → KDO-lipid IV(A) + CMP C9H12N3O8P + H+ | cytosol | 2.4.99.12 | - | -
3-deoxy-D-manno-octulosonic acid transferase | CMP-3-deoxy-D-manno-octulosonate + KDO-lipid IV(A) → CMP C9H12N3O8P + H+ + KDO(2)-lipid IV(A) | cytosol | 2.4.99.13 | - | -
Endotoxin Synthesis (lauroyl transferase) | KDO(2)-lipid IV(A) + Dodecanoyl-ACP (n-C12:0ACP) → KDO(2)-lipid IV(A) with laurate + ACP | cytosol | 2.3.1.241 | - | -
UDP-N-acetylglucosamine acyltransferase | (R)-3-Hydroxytetradecanoyl-[acyl-carrier protein] + UDP-N-acetyl-D-glucosamine ⇌ UDP-3-O-(3-hydroxytetradecanoyl)-N-acetylglucosamine + ACP | cytosol | 2.3.1.129 | - | -
UDP-3-O-acetylglucosamine deacetylase | H2O + UDP-3-O-(3-hydroxytetradecanoyl)-N-acetylglucosamine → Acetate + UDP-3-O-(3-hydroxytetradecanoyl)-D-glucosamine | cytosol | 3.5.1.108 | - | -
UDP-3-O-(3-hydroxymyristoyl)glucosamine acyltransferase | UDP-3-O-(3-hydroxytetradecanoyl)-D-glucosamine + (R)-3-Hydroxytetradecanoyl-[acyl-carrier protein] → ACP + H+ + UDP-2,3-bis(3-hydroxytetradecanoyl)glucosamine | cytosol | 2.3.1.191 | - | -
Lipid A disaccaride synthase | 2,3-Bis(3-hydroxytetradecanoyl)-beta-D-glucosaminyl 1-phosphate + UDP-2,3-bis(3-hydroxytetradecanoyl)glucosamine → Lipid A Disaccharide + H+ + UDP C9H11N2O12P2 | cytosol | 2.4.1.182 | - | -
Tetraacyldisaccharide 4'kinase | ATP C10H12N5O13P3 + Lipid A Disaccharide → ADP C10H12N5O10P2 + H+ + 2,3,2'3'-Tetrakis(beta-hydroxymyristoyl)-D-glucosaminyl-1,6-beta-D-glucosamine 1,4'-bisphosphate | cytosol | 2.7.1.130 | - | -
UDP-sugar hydrolase | H2O + UDP-2,3-bis(3-hydroxytetradecanoyl)glucosamine → 2 H+ + 2,3-Bis(3-hydroxytetradecanoyl)-beta-D-glucosaminyl 1-phosphate + UMP C9H11N2O9P | cytosol | 3.6.1.54 | - | -
Endotoxin Synthesis (myristoyl transferase) | KDO(2)-lipid IV(A) with laurate + Myristoyl-ACP (n-C14:0ACP) → KDO(2)-lipid (A) + ACP | cytosol | 2.3.1.243 | - | -
Heptosyltransferase I (LPS core synthesis) | adphep-LD + KDO(2)-lipid (A) → Heptosyl-kdo2-lipidA + ADP C10H12N5O10P2 + H+ | cytosol | 2.4 | - | -
Heptosyltransferase II (LPS core synthesis) | adphep-LD + Heptosyl-kdo2-lipidA → ADP C10H12N5O10P2 + H+ + Heptosyl-heptosyl-kdo2-lipidA | cytosol | 2 | - | -
LPS heptose kinase I (LPS core synthesis) | Heptosyl-heptosyl-kdo2-lipidA + ATP C10H12N5O13P3 → Phospho-heptosyl-heptosyl-kdo2-lipidA + ADP C10H12N5O10P2 + H+ | cytosol | - | - | -
Heptosyltransferase III (LPS core synthesis) | adphep-LD + Phospho-heptosyl-heptosyl-kdo2-lipidA → ADP C10H12N5O10P2 + H+ + Heptosyl-phospho-heptosyl-heptosyl-kdo2-lipidA | cytosol | - | - | -
LPS heptose kinase II (LPS core synthesis) | Heptosyl-phospho-heptosyl-heptosyl-kdo2-lipidA + ATP C10H12N5O13P3 → Phospho-heptosyl-phospho-heptosyl-heptosyl-kdo2-lipidA + ADP C10H12N5O10P2 + H+ | cytosol | - | - | -
3-deoxy-D-manno-octulosonic acid transferase III (LPS core biosynthesis) | CMP-3-deoxy-D-manno-octulosonate + Phospho-heptosyl-phospho-heptosyl-heptosyl-kdo2-lipidA → Kdo-phospho-heptosyl-phospho-heptosyl-heptosyl-kdo2-lipidA + CMP C9H12N3O8P + H+ | cytosol | - | - | -
Rhamnosyltransferase I (LPS core biosynthesis) | DTDP-L-rhamnose + Kdo-phospho-heptosyl-phospho-heptosyl-heptosyl-kdo2-lipidA → DTDP C10H13N2O11P2 + H+ + Inner core oligosaccharide lipid A (E coli) | cytosol | - | - | -
Glucosyltransferase I (LPS core synthesis) | Inner core oligosaccharide lipid A (E coli) + UDPglucose → Glucosyl-inner core oligosaccharide lipid A + H+ + UDP C9H11N2O12P2 | cytosol | - | - | -
Galactosyltransferase I (LPS core synthesis) | Glucosyl-inner core oligosaccharide lipid A + UDPglucose → Galactosyl-glucosyl-inner core oligosaccharide lipid A + H+ + UDP C9H11N2O12P2 | cytosol | - | - | -
Glucosyltransferase II (LPS core synthesis) | Galactosyl-glucosyl-inner core oligosaccharide lipid A + UDPglucose → Glucosyl-galactosyl-glucosyl-inner core oligosaccharide lipid A + H+ + UDP C9H11N2O12P2 | cytosol | - | - | -
Glucosyltransferase III (LPS core synthesis) | Glucosyl-galactosyl-glucosyl-inner core oligosaccharide lipid A + UDPglucose → Glucosyl-glucosyl-galactosyl-glucosyl-inner core oligosaccharide lipid A + H+ + UDP C9H11N2O12P2 | cytosol | - | - | -
Heptosyltransferase IV (LPS core synthesis) | adphep-LD + Glucosyl-glucosyl-galactosyl-glucosyl-inner core oligosaccharide lipid A → ADP C10H12N5O10P2 + Core oligosaccharide lipid A + H+ | cytosol | 2.4.1.56 | - | -
Core oligosaccharide lipid A transport via ABC system (periplasm) | Core oligosaccharide lipid A [cytosol] + ATP C10H12N5O13P3 [cytosol] + H2O [cytosol] → Core oligosaccharide lipid A [periplasm] + ADP C10H12N5O10P2 [cytosol] + H+ [cytosol] + Phosphate [cytosol] | several | - | - | -
Core oligosaccharide lipid A transport via vector (periplasm to extracellular) | Core oligosaccharide lipid A [periplasm] → Core oligosaccharide lipid A [extracellular space] | several | - | - | -
Core oligosaccharide lipid A:hexadecanoate transferase (n-C16:0) (extracellular membrane) | Core oligosaccharide lipid A + H+ + Hexadecanoate (n-C16:0) → H2O + Hepta-acylated core oligosaccharide lipid A (E. coli) | extracellular space | - | - | -
LA4NTpp | Undecaprenyl phosphate-4-amino-4-deoxy-L-arabinose + Core oligosaccharide lipid A → Undecaprenyl phosphate + 4-Amino-4-deoxy-L-arabinose modified core oligosaccharide lipid A | periplasm | - | - | -
Arabinose modified core oligosaccharide lipid A transport via vector (periplasm to extracellular) | 4-Amino-4-deoxy-L-arabinose modified core oligosaccharide lipid A [periplasm] → 4-Amino-4-deoxy-L-arabinose modified core oligosaccharide lipid A [extracellular space] | several | - | - | -
Undecaprenyl phosphate transport (cytoplasm to periplasm) | Undecaprenyl phosphate [periplasm] → Undecaprenyl phosphate [cytosol] | several | - | - | -
Undecaprenyl phosphate-L-Ara4FN transferase | Undecaprenyl phosphate + Uridine 5''-diphospho-{beta}-4-deoxy-4-formamido-L-arabinose → Undecaprenyl phosphate-4-amino-4-formyl-L-arabinose + UDP C9H11N2O12P2 | cytosol | - | - | -
Undecaprenyl phosphate-L-Ara4FN formylase | Undecaprenyl phosphate-4-amino-4-formyl-L-arabinose + H2O → Formate + Undecaprenyl phosphate-4-amino-4-deoxy-L-arabinose | cytosol | - | - | -
Transport (cytoplasm to periplasm) | Undecaprenyl phosphate-4-amino-4-deoxy-L-arabinose [cytosol] → Undecaprenyl phosphate-4-amino-4-deoxy-L-arabinose [periplasm] | several | - | - | -
O16 anitgen (x4) ligase (periplasm) | (O16 antigen)x4 undecaprenyl diphosphate + Core oligosaccharide lipid A → H+ + (O16 antigen)x4 core oligosaccharide lipid A + Undecaprenyl diphosphate | periplasm | - | - | -
O16 antigen (x4) core oligosaccharide lipid A transport (periplasm to extracellular) | (O16 antigen)x4 core oligosaccharide lipid A [periplasm] → (O16 antigen)x4 core oligosaccharide lipid A [extracellular space] | several | - | - | -
Lipid A transport via ABC system (periplasm) | ATP C10H12N5O13P3 [cytosol] + H2O [cytosol] + KDO(2)-lipid (A) [cytosol] → KDO(2)-lipid (A) [periplasm] + ADP C10H12N5O10P2 [cytosol] + H+ [cytosol] + Phosphate [cytosol] | several | - | - | -
Lipid A transport via vector (periplasm to extracellular) | KDO(2)-lipid (A) [periplasm] → KDO(2)-lipid (A) [extracellular space] | several | - | - | -
Lipid A:hexadecanoate transferase (n-C16:0) (extracellular membrane) | H+ + Hexadecanoate (n-C16:0) + KDO(2)-lipid (A) → H2O + Hepta-acylated KDO(2)-lipid (A) | extracellular space | - | - | -
Phosphoethanolamine transferase (c-C16:1) | KDO(2)-lipid (A) + Phosphatidylethanolamine (dihexadec-9enoyl, n-C16:1) → 1,2-Diacyl-sn-glycerol (dihexadec-9-enoyl, n-C16:1) + Phosphoethanolamine KDO(2)-lipid (A) | periplasm | - | - | -
Phosphoethanolamine lipid A transport via vector (periplasm to extracellular) | Phosphoethanolamine KDO(2)-lipid (A) [periplasm] → Phosphoethanolamine KDO(2)-lipid (A) [extracellular space] | several | - | - | -
Phosphoethanolamine transferase (c-C16:1) | KDO(2)-lipid (A) + Phosphatidylethanolamine (dioctadec-11-enoyl, n-C18:1) → 1,2-Diacyl-sn-glycerol (dioctadec-11-enoyl, n-C18:1) + Phosphoethanolamine KDO(2)-lipid (A) | periplasm | - | - | -
Endotoxin Synthesis (palmitoleoyl ACP) | Cis-hexadec-9-enoyl-[acyl-carrier protein] (n-C16:1) + KDO(2)-lipid IV(A) → KDO(2)-lipid IV(A) with palmitoleoyl + ACP | cytosol | - | - | -
Endotoxin Synthesis (myristoyl transferase) | KDO(2)-lipid IV(A) with palmitoleoyl + Myristoyl-ACP (n-C14:0ACP) → Cold adapted KDO(2)-lipid (A) + ACP | cytosol | - | - | -
Lipid (cold) A transport via ABC system (periplasm) | ATP C10H12N5O13P3 [cytosol] + H2O [cytosol] + Cold adapted KDO(2)-lipid (A) [cytosol] → ADP C10H12N5O10P2 [cytosol] + H+ [cytosol] + Cold adapted KDO(2)-lipid (A) [periplasm] + Phosphate [cytosol] | several | - | - | -
Cold lipid A transport via vector (periplasm to extracellular) | Cold adapted KDO(2)-lipid (A) [periplasm] → Cold adapted KDO(2)-lipid (A) [extracellular space] | several | - | - | -
Rhamanosyl-N-acetylglucosamyl-undecaprenyl diphosphate O-acetyltransferase (LPS O16 antigen biosynthesis) | Rhamanosyl-N-acetylglucosamyl-undecaprenyl diphosphate + Acetyl-CoA → O-acetyl-rhamanosyl-N-acetylglucosamyl-undecaprenyl diphosphate + CoA | cytosol | - | - | -
Glucosyltransferase I (LPS O16 antigen biosynthesis) | O-acetyl-rhamanosyl-N-acetylglucosamyl-undecaprenyl diphosphate + UDPglucose → Glucosyl-O-acetyl-rhamanosyl-N-acetylglucosamyl-undecaprenyl diphosphate + H+ + UDP C9H11N2O12P2 | cytosol | - | - | -
Galactofuranosyltransferase (LPS O16 antigen biosynthesis) | Glucosyl-O-acetyl-rhamanosyl-N-acetylglucosamyl-undecaprenyl diphosphate + UDP-D-galacto-1,4-furanose → Galactofuranosyl-glucosyl-O-acetyl-rhamanosyl-N-acetylglucosamyl-undecaprenyl diphosphate + H+ + UDP C9H11N2O12P2 | cytosol | - | - | -
Glucosyltransferase II (LPS O16 antigen biosynthesis) | Galactofuranosyl-glucosyl-O-acetyl-rhamanosyl-N-acetylglucosamyl-undecaprenyl diphosphate + UDPglucose → H+ + O16 antigen undecaprenyl diphosphate + UDP C9H11N2O12P2 | cytosol | - | - | -
O16 antigen (flippase, cytoplasm to periplasm) | O16 antigen undecaprenyl diphosphate [cytosol] → O16 antigen undecaprenyl diphosphate [periplasm] | several | - | - | -
O16 antigen polymerase (periplasm) | 2 O16 antigen undecaprenyl diphosphate → (O16 antigen)x2 undecaprenyl diphosphate + H+ + Undecaprenyl diphosphate | periplasm | - | - | -
O16 antigen polymerase (periplasm) | (O16 antigen)x2 undecaprenyl diphosphate + O16 antigen undecaprenyl diphosphate → (O16 antigen)x3 undecaprenyl diphosphate + H+ + Undecaprenyl diphosphate | periplasm | - | - | -
O16 antigen polymerase (periplasm) | (O16 antigen)x3 undecaprenyl diphosphate + O16 antigen undecaprenyl diphosphate → H+ + (O16 antigen)x4 undecaprenyl diphosphate + Undecaprenyl diphosphate | periplasm | - | - | -
Sedoheptulose 7-phosphate isomerase | Sedoheptulose 7-phosphate → D-Glycero-D-manno-heptose 7-phosphate | cytosol | 5.3.1.28 | - | -
D-glycero-D-manno-heptose 7-phosphate kinase | D-Glycero-D-manno-heptose 7-phosphate + ATP C10H12N5O13P3 → D-Glycero-D-manno-heptose 1,7-bisphosphate + ADP C10H12N5O10P2 + H+ | cytosol | - | - | -
D-glycero-D-manno-heptose 1,7-bisphosphate phosphatase | D-Glycero-D-manno-heptose 1,7-bisphosphate + H2O → D-Glycero-D-manno-heptose 1-phosphate + Phosphate | cytosol | - | - | -
D-glycero-D-manno-hepose 1-phosphate adenyltransferase | D-Glycero-D-manno-heptose 1-phosphate + ATP C10H12N5O13P3 + H+ → adphep-DD + Diphosphate | cytosol | 2.7.7.70 | - | -
ADP-D-glycero-D-manno-heptose epimerase | adphep-DD → adphep-LD | cytosol | 5.1.3.20 | - | -
UDP-glucuronate C-4'' decarboxylase | NAD+ + UDP-D-glucuronate → UDP-4-keto-pyranose + CO2 + NADH | cytosol | 1.1.1.305 | - | -
UDP-4''-ketopentose:UDP-4-amino-4-deoxy-L-arabinose aminotransferase | glu-L + UDP-4-keto-pyranose ⇌ Uridine 5''-diphospho-{beta}-4-deoxy-4-amino-L-arabinose + 2-Oxoglutarate | cytosol | 2.6.1.87 | - | -
UDP-L-Ara4N formyltransferase | 10-Formyltetrahydrofolate + Uridine 5''-diphospho-{beta}-4-deoxy-4-amino-L-arabinose → Uridine 5''-diphospho-{beta}-4-deoxy-4-formamido-L-arabinose + H+ + 5,6,7,8-Tetrahydrofolate | cytosol | 2.1.2.13 | - | -

Subsystem: Lipopolysaccharide Biosynthesis / Recycling